One subsystem of filtered-Reactions.tbl (DriesClose/Validation-PaRMMoSaHN), a genome-scale metabolic model of an organism or community that the file does not name: 37 reactions and 18 genes.

reaction | equation | compartment | EC | gene rule | PMID
ATP:D-glucose 6-phosphotransferase | D-Glucose + ATP → H+ + ADP + D-glucose-6-phosphate | cytosol | 2.7.1.1, 2.7.1.2 | MAHDIM_11645 | -
D-glucose-6-phosphate aldose-ketose-isomerase | D-glucose-6-phosphate ⇌ D-fructose-6-phosphate | cytosol | 5.3.1.9 | MAHDIM_12300 | -
D-Fructose 6-phosphate:D-glyceraldehyde-3-phosphate glycolaldehyde transferase | D-fructose-6-phosphate + Glyceraldehyde3-phosphate ⇌ D-Xylulose5-phosphate + D-Erythrose4-phosphate | cytosol | 2.2.1.1 | MAHDIM_09155 | -
D-Ribulose-5-phosphate 3-epimerase | D-Ribulose5-phosphate ⇌ D-Xylulose5-phosphate | cytosol | 5.1.3.1 | MAHDIM_11200 | -
D-Xylulose 5-phosphate D-glyceraldehyde-3-phosphate-lyase (adding phosphate; acetyl-phosphate-forming) | Phosphate + D-Xylulose5-phosphate → H2O + Acetylphosphate + Glyceraldehyde3-phosphate | cytosol | 4.1.2.9 | MAHDIM_08150 | -
D-Glyceraldehyde-3-phosphate:NAD+ oxidoreductase(phosphorylating) | Phosphate + NAD + Glyceraldehyde3-phosphate ⇌ H+ + NADH + 1,3-Bisphospho-D-glycerate | cytosol | 1.2.1.12 | MAHDIM_03160 or MAHDIM_12715 | -
ATP:3-phospho-D-glycerate 1-phosphotransferase | ATP + 3-Phosphoglycerate ⇌ ADP + 1,3-Bisphospho-D-glycerate | cytosol | 2.7.2.3 | MAHDIM_01840 | -
Sedoheptulose-7-phosphate:D-glyceraldehyde-3-phosphate glycolaldehyde transferase | Glyceraldehyde3-phosphate + Sedoheptulose7-phosphate ⇌ ribose-5-phosphate + D-Xylulose5-phosphate | cytosol | 2.2.1.1 | MAHDIM_09155 | -
D-ribose-5-phosphate aldose-ketose-isomerase | ribose-5-phosphate ⇌ D-Ribulose5-phosphate | cytosol | 5.3.1.6 | MAHDIM_12650 | -
D-ribose-5-phosphate aldose-ketose-isomerase | alpha-D-Ribose 5-phosphate ⇌ D-Ribulose5-phosphate | cytosol | 5.3.1.6 | MAHDIM_12650 | -
sedoheptulose-7-phosphate:D-glyceraldehyde-3-phosphate glycolaldehydetransferase | ribose-5-phosphate + Aminofructose 6-phosphate ⇌ Sedoheptulose7-phosphate + Iminoerythrose 4-phosphate | cytosol | 2.2.1.1 | MAHDIM_09155 | -
sedoheptulose-7-phosphate:D-glyceraldehyde-3-phosphate glyceronetransferase | Glyceraldehyde3-phosphate + Sedoheptulose7-phosphate ⇌ D-fructose-6-phosphate + D-Erythrose4-phosphate | cytosol | 2.2.1.2 | - | -
beta-D-Glucose 6-phosphate ketol-isomerase | beta-D-Glucose 6-phosphate ⇌ D-fructose-6-phosphate | cytosol | 5.3.1.9 | MAHDIM_12300 | -
beta-D-Fructose 6-phosphate:D-glyceraldehyde-3-phosphate glycolaldehyde transferase | Glyceraldehyde3-phosphate + 6-O-phosphonato-beta-D-fructofuranose ⇌ D-Xylulose5-phosphate + D-Erythrose4-phosphate | cytosol | 2.2.1.1 | MAHDIM_09155 | -
D-xylulose-5-phosphate:thiamin diphosphate glycolaldehydetransferase | TPP + D-Xylulose5-phosphate ⇌ Glyceraldehyde3-phosphate + 2-(1,2-Dihydroxyethyl)-TPP | cytosol | 2.2.1.1 | MAHDIM_09155 | -
Sedoheptulose-7-phosphate:D-glyceraldehyde-3-phosphate glycolaldehyde transferase | Glyceraldehyde3-phosphate + Sedoheptulose7-phosphate ⇌ D-Xylulose5-phosphate + alpha-D-Ribose 5-phosphate | cytosol | 2.2.1.1 | MAHDIM_09155 | -
sedoheptulose-7-phosphate:D-glyceraldehyde-3-phosphate glycolaldehydetransferase | Aminofructose 6-phosphate + alpha-D-Ribose 5-phosphate ⇌ Sedoheptulose7-phosphate + Iminoerythrose 4-phosphate | cytosol | 2.2.1.1 | MAHDIM_09155 | -
D-Sedoheptulose-7-phosphate:thiamin diphosphate glycolaldehydetransferase | TPP + Sedoheptulose7-phosphate ⇌ ribose-5-phosphate + 2-(1,2-Dihydroxyethyl)-TPP | cytosol | 2.2.1.1 | MAHDIM_09155 | -
D-Sedoheptulose-7-phosphate:thiamin diphosphate glycolaldehydetransferase | TPP + Sedoheptulose7-phosphate ⇌ 2-(1,2-Dihydroxyethyl)-TPP + alpha-D-Ribose 5-phosphate | cytosol | 2.2.1.1 | MAHDIM_09155 | -
ATP:acetate phosphotransferase | ATP + Acetate ⇌ ADP + Acetylphosphate | cytosol | 2.7.2.1 | MAHDIM_11590 or MAHDIM_11595 | -
alpha-D-Glucose 6-phosphate ketol-isomerase | D-glucose-6-phosphate ⇌ beta-D-Glucose 6-phosphate | cytosol | 5.3.1.9 | MAHDIM_12300 | -
2-phospho-D-glycerate hydro-lyase (phosphoenolpyruvate-forming) | 2-Phospho-D-glycerate ⇌ H2O + Phosphoenolpyruvate | cytosol | 4.2.1.11 | MAHDIM_02005 or MAHDIM_03710 | -
ATP:pyruvate 2-O-phosphotransferase | H+ + ADP + Phosphoenolpyruvate → Pyruvate + ATP | cytosol | 2.7.1.40 | MAHDIM_07585 | -
(S)-Lactate:NAD+ oxidoreductase | NAD + L-Lactate ⇌ H+ + Pyruvate + NADH | cytosol | 1.1.1.27 | MAHDIM_02510 or MAHDIM_02850 or MAHDIM_06440 or MAHDIM_07580 | -
GTP:pyruvate 2-O-phosphotransferase | H+ + Phosphoenolpyruvate + GDP → Pyruvate + GTP | cytosol | 2.7.1.40 | MAHDIM_07585 | -
CTP:pyruvate 2-O-phosphotransferase | H+ + Phosphoenolpyruvate + CDP → Pyruvate + CTP | cytosol | 2.7.1.40 | MAHDIM_07585 | -
UTP:pyruvate 2-O-phosphotransferase | H+ + UDP + Phosphoenolpyruvate → Pyruvate + UTP | cytosol | 2.7.1.40 | MAHDIM_07585 | -
ITP:pyruvate 2-O-phosphotransferase | H+ + Phosphoenolpyruvate + IDP → Pyruvate + ITP | cytosol | 2.7.1.40 | MAHDIM_07585 | -
dATP:pyruvate 2-O-phosphotransferase | H+ + Phosphoenolpyruvate + dADP → Pyruvate + dATP | cytosol | 2.7.1.40 | MAHDIM_07585 | -
dGTP:pyruvate 2-O-phosphotransferase | H+ + Phosphoenolpyruvate + dGDP → Pyruvate + dGTP | cytosol | 2.7.1.40 | MAHDIM_07585 | -
NTP:pyruvate O2-phosphotransferase | H+ + Phosphoenolpyruvate + NDP → Pyruvate + NTP | cytosol | 2.7.1.40 | MAHDIM_07585 | -
ATP:beta-D-glucose 6-phosphotransferase | beta-D-Glucose + ATP → H+ + ADP + beta-D-Glucose 6-phosphate | cytosol | 2.7.1.1, 2.7.1.2 | MAHDIM_11645 | -
3-Mercaptolactate:NAD+ oxidoreductase | NAD + 3-Mercaptolactate ⇌ H+ + NADH + Mercaptopyruvate | cytosol | 1.1.1.27 | MAHDIM_02510 or MAHDIM_02850 or MAHDIM_06440 or MAHDIM_07580 | -
3-Phospho-D-erythronate hydro-lyase | 3-Phospho-D-erythronate ⇌ H2O + Phosphoenol-4-deoxy-3-tetrulosonate | cytosol | 4.2.1.11 | MAHDIM_02005 or MAHDIM_03710 | -
ATP:alpha-D-glucose 6-phosphotransferase | ATP + ALPHA-D-GLUCOSE → H+ + ADP + 6-O-phosphonato-alpha-D-glucopyranose | cytosol | 2.7.1.1, 2.7.1.2 | MAHDIM_11645 | -
alpha-D-Glucose 6-phosphate ketol-isomerase | 6-O-phosphonato-alpha-D-glucopyranose ⇌ 6-O-phosphonato-beta-D-fructofuranose | cytosol | 5.3.1.9 | MAHDIM_12300 | -
Ribulose Phosphate 3 Epimerase | L-ribulose-5-phosphate ⇌ L-Xylulose 5-phosphate | cytosol | 5.1.3.1 | MAHDIM_11200 | -

Subsystem: Bifidobacterium shunt